Ribosome biogenesis in eukaryotes - Acinetobacter baumannii AB5075-UW
KEGG pathway aban03008
Organism: Acinetobacter baumannii AB5075-UW (Prokaryotes > Bacteria > other Gammaproteobacteria > Acinetobacter)
Projected from a reference pathway through KEGG orthologs, so not all of it need apply to this organism.
Class: Genetic Information Processing > Translation

Genes:
rnc (ABUW_1032): (GenBank) ribonuclease III [K03685; EC 3.1.26.3]
orn (ABUW_3367): (GenBank) oligoribonuclease Orn [K13288; EC 3.1.-.-]
